Exchange and demand reactions in Corynebacterium jeikeium K411
Subsystem of 306537.10 (emmamglass/ProbioticsAndWomensHealth), a genome-scale metabolic model of Corynebacterium jeikeium K411. It holds 54 reactions.

Boundary reactions, extracellular, both ways: Deoxycytidine; Pyridoxol; Co2+; Thiamin; Mn2+; BIOT; Folate; Nitrate; L-Proline; Nicotinamide; K+; Adenosine; Citrate; Na+; Thyminose; L-Phenylalanine; Riboflavin; PAN; L-Methionine; Cl-; Oxaloacetate; Phosphate; L-Tryptophan; L-Valine; Deoxyguanosine; Tetrathionate; Mg; L-Leucine; L-Histidine; Trithionate; Citrulline; L-Cysteine; L-Tyrosine; Ca2+; Fe2+; H2O; H+; Sulfite; methymenaquinol 7; Menaquinol 8; Nitrite; L-Alanine; L-Arginine; L-Asparagine; L-Aspartate; L-Glutamine; L-Glutamate; Glycine; L-Isoleucine; L-Lysine; L-Serine; L-Threonine; D-Glucose.
Boundary reactions, cytosol, leaves the system: Biomass.